# Cardiolipin Biosynthesis CL(16:0/16:0/16:1(9Z)/20:2(11Z,14Z)) (SMP0205904)

Organism: Homo sapiens
Category: Metabolic

## Description
Cardiolipin (CL) is an important component of the inner mitochondrial membrane where it constitutes about 20% of the total lipid composition. It is essential for the optimal function of numerous enzymes that are involved in mitochondrial energy metabolism (Wikipedia). Cardiolipin biosynthesis occurs mainly in the mitochondria, but there also exists an alternative synthesis route for CDP-diacylglycerol that takes place in the endoplasmic reticulum. This second route may supplement this pathway. All membrane-localized enzymes are coloured dark green in the image. First, dihydroxyacetone phosphate (or glycerone phosphate) from glycolysis is used by the cytosolic enzyme glycerol-3-phosphate dehydrogenase [NAD(+)] to synthesize sn-glycerol 3-phosphate. Second, the mitochondrial outer membrane enzyme glycerol-3-phosphate acyltransferase esterifies an acyl-group to the sn-1 position of sn-glycerol 3-phosphate to form 1-acyl-sn-glycerol 3-phosphate (lysophosphatidic acid or LPA). Third, the enzyme 1-acyl-sn-glycerol-3-phosphate acyltransferase converts LPA into phosphatidic acid (PA or 1,2-diacyl-sn-glycerol 3-phosphate) by esterifying an acyl-group to the sn-2 position of the glycerol backbone. PA is then transferred to the inner mitochondrial membrane to continue cardiolipin synthesis. Fourth, magnesium-dependent phosphatidate cytidylyltransferase catalyzes the conversion of PA into CDP-diacylglycerol. Fifth, CDP-diacylglycerol--glycerol-3-phosphate 3-phosphatidyltransferase synthesizes phosphatidylglycerophosphate (PGP). Sixth, phosphatidylglycerophosphatase and protein-tyrosine phosphatase dephosphorylates PGP to form phosphatidylglycerol (PG). Last, cardiolipin synthase catalyzes the synthesis of cardiolipin by transferring a phosphatidyl group from a second CDP-diacylglycerol to PG. It requires a divalent metal cation cofactor.

## Proteins
Glycerol-3-phosphate dehydrogenase [NAD(+)], cytoplasmic (GPD1, P21695); 1-Acyl-sn-glycerol-3-phosphate acyltransferase epsilon (AGPAT5, Q9NUQ2); Phosphatidate cytidylyltransferase 2 (CDS2, O95674); CDP-diacylglycerol--glycerol-3-phosphate 3-phosphatidyltransferase, mitochondrial (PGS1, Q32NB8); Phosphatidylglycerophosphatase and protein-tyrosine phosphatase 1 (PTPMT1, Q8WUK0); Cardiolipin synthase (CRLS1, Q9UJA2); Glycerol-3-phosphate acyltransferase

## Genes in the diagram
GPAM

## Metabolites
CDP-DG(16:0/16:0); Coenzyme A; Cytidine monophosphate; Cytidine triphosphate; Dihydroxyacetone phosphate; Glycerol 3-phosphate; Hydrogen Ion; LysoPA(16:0/0:0); NAD; NADH; PA(16:0/16:0); PG(16:0/16:0); PGP(16:0/16:0); Phosphate; Pyrophosphate; Water

## Reactions among these elements
1. Dihydroxyacetone phosphate + NADH => Glycerol 3-phosphate + NAD; enzyme: Glycerol-3-phosphate dehydrogenase [NAD(+)], cytoplasmic (GPD1)
2. LysoPA(16:0/0:0) => PA(16:0/16:0); enzyme: Phosphatidate cytidylyltransferase 2
3. Cytidine triphosphate + PA(16:0/16:0) => Pyrophosphate + CDP-DG(16:0/16:0); enzyme: Phosphatidate cytidylyltransferase 2 (CDS2)
4. CDP-DG(16:0/16:0) => PGP(16:0/16:0); enzyme: CDP-diacylglycerol--glycerol-3-phosphate 3-phosphatidyltransferase, mitochondrial (PGS1)
5. PGP(16:0/16:0) => PG(16:0/16:0); enzyme: Phosphatidylglycerophosphatase and protein-tyrosine phosphatase 1 (PTPMT1)
6. PGP(16:0/16:0) + Water => PG(16:0/16:0) + Phosphate; enzyme: Phosphatidylglycerophosphatase and protein-tyrosine phosphatase 1 (PTPMT1)
7. CDP-DG(16:0/16:0) + Glycerol 3-phosphate => PGP(16:0/16:0) + Cytidine monophosphate; enzyme: CDP-diacylglycerol--glycerol-3-phosphate 3-phosphatidyltransferase, mitochondrial (PGS1)

## References
PMID 16678169, PMID 21173190, PMID 22409430, PMID 18238778, PMID 16460752, PMID 24549054, PMID 7772607, PMID 14702039, PMID 17974005